One subsystem of S51_minglc_871_04-11-2021 (andreas-wagner-uzh/community-assembly-2022), a genome-scale metabolic model of an organism or community that the file does not name: 5 reactions.
The model file names no subsystems; reactions are grouped by the subsystem or pathway that their identifiers have in BiGG, VMH, KEGG or MetaCyc, so a group may be only a fragment of its pathway.

1. N6-(L-1,3-Dicarboxypropyl)-L-lysine:NAD+ oxidoreductase
   H2O + NAD + Saccharopine ⇌ NADH + L-Glutamate + H+ + Allysine  (cytosol)

2. 6-Amino-2-oxohexanoate cyclation
   2-Oxo-6-aminocaproate ⇌ H2O + delta1-Piperideine-2-carboxylate  (cytosol)

3. L-Pipecolate:NADP+ 2-oxidoreductase
   NADPH + H+ + delta1-Piperideine-2-carboxylate → NADP + L-Pipecolate  (cytosol)

4. 2,5-Diaminohexanoate:NAD+ oxidoreductase (deaminating)
   H2O + NAD + 2,5-Diaminohexanoate ⇌ NADH + NH3 + H+ + 2-Amino-5-oxohexanoate  (cytosol)

5. 2,5-Diaminohexanoate:NADP+ oxidoreductase (deaminating)
   H2O + NADP + 2,5-Diaminohexanoate ⇌ NADPH + NH3 + H+ + 2-Amino-5-oxohexanoate  (cytosol)

Subsystem: Lysine degradation